# Lipopolysaccharide biosynthesis - Chlamydia pneumoniae J138
KEGG pathway cpj00540
Organism: Chlamydia pneumoniae J138 (Prokaryotes > Bacteria > Chlamydiota > Chlamydia)
Derived from the reference map by orthology, which does not show that the pathway is active here.
Class: Metabolism > Glycan biosynthesis and metabolism

[KDO2-lipid A biosynthesis, Raetz pathway, LpxL-LpxM type (module M00060, partly present)]
1. UDP-N-acetyl-alpha-D-glucosamine => UDP-3-O-(3-hydroxytetradecanoyl)-N-acetylglucosamine. (3R)-3-Hydroxytetradecanoyl-[acyl-carrier protein] + UDP-N-acetyl-alpha-D-glucosamine <=> Acyl-carrier protein + UDP-3-O-(3-hydroxytetradecanoyl)-N-acetylglucosamine (R04567, EC 2.3.1.129). Catalysed by UDP-N-acetylglucosamine acyltransferase: lpxA.
2. UDP-3-O-(3-hydroxytetradecanoyl)-N-acetylglucosamine => UDP-3-O-(3-hydroxytetradecanoyl)-D-glucosamine. UDP-3-O-(3-hydroxytetradecanoyl)-N-acetylglucosamine + H2O <=> UDP-3-O-(3-hydroxytetradecanoyl)-D-glucosamine + Acetate (R04587, EC 3.5.1.108). Catalysed by UDP-3-O-[3-hydroxymyristoyl] N-acetylglucosamine deacetylase: lpxC.
3. UDP-3-O-(3-hydroxytetradecanoyl)-D-glucosamine => UDP-2,3-bis(3-hydroxytetradecanoyl)glucosamine. UDP-3-O-(3-hydroxytetradecanoyl)-D-glucosamine + (3R)-3-Hydroxytetradecanoyl-[acyl-carrier protein] <=> UDP-2,3-bis(3-hydroxytetradecanoyl)glucosamine + Acyl-carrier protein (R04550, EC 2.3.1.191). Catalysed by UDP-3-O-[3-hydroxymyristoyl] glucosamine N-acyltransferase: lpxD.
4. UDP-2,3-bis(3-hydroxytetradecanoyl)glucosamine => Lipid X. Reaction R04549. No gene is listed for this step.
5. UDP-2,3-bis(3-hydroxytetradecanoyl)glucosamine + Lipid X => Lipid A disaccharide. UDP-2,3-bis(3-hydroxytetradecanoyl)glucosamine + Lipid X <=> UDP + Lipid A disaccharide (R04606, EC 2.4.1.182). Catalysed by lipid-A-disaccharide synthase: lpxB.
6. Lipid A disaccharide => 2,3,2'3'-Tetrakis(3-hydroxytetradecanoyl)-D-glucosaminyl-1,6-beta-D-glucosamine 1,4'-bisphosphate. ATP + Lipid A disaccharide <=> ADP + 2,3,2'3'-Tetrakis(3-hydroxytetradecanoyl)-D-glucosaminyl-1,6-beta-D-glucosamine 1,4'-bisphosphate (R04657, EC 2.7.1.130). Catalysed by tetraacyldisaccharide 4'-kinase: ycaH.
7. 2,3,2'3'-Tetrakis(3-hydroxytetradecanoyl)-D-glucosaminyl-1,6-beta-D-glucosamine 1,4'-bisphosphate => 3-Deoxy-D-manno-octulosonyl-lipid IV(A). 2,3,2'3'-Tetrakis(3-hydroxytetradecanoyl)-D-glucosaminyl-1,6-beta-D-glucosamine 1,4'-bisphosphate + CMP-3-deoxy-D-manno-octulosonate <=> 3-Deoxy-D-manno-octulosonyl-lipid IV(A) + CMP (R04658, EC 2.4.99.12). Catalysed by 3-deoxy-D-manno-octulosonic-acid transferase: gseA.
8. 3-Deoxy-D-manno-octulosonyl-lipid IV(A) => KDO2-lipid IVA. 3-Deoxy-D-manno-octulosonyl-lipid IV(A) + CMP-3-deoxy-D-manno-octulosonate <=> KDO2-lipid IVA + CMP (R05074, EC 2.4.99.13). Catalysed by 3-deoxy-D-manno-octulosonic-acid transferase: gseA.
9. KDO2-lipid IVA => Lauroyl-KDO2-lipid IV(A). Dodecanoyl-[acyl-carrier protein] + KDO2-lipid IVA <=> Lauroyl-KDO2-lipid IV(A) + Acyl-carrier protein (R05146, EC 2.3.1.241). Catalysed by Kdo2-lipid IVA lauroyltransferase/acyltransferase: htrB_2, htrB_1.
10. Lauroyl-KDO2-lipid IV(A) => KDO2-lipid A. Reaction R05075. No gene is listed for this step.

[Further reactions]
* D-Arabinose 5-phosphate => 3-Deoxy-D-manno-octulosonate 8-phosphate. 3-Deoxy-D-manno-octulosonate 8-phosphate + Orthophosphate <=> Phosphoenolpyruvate + D-Arabinose 5-phosphate + H2O (R03254, EC 2.5.1.55). Catalysed by 2-dehydro-3-deoxyphosphooctonate aldolase (KDO 8-P synthase): kdsA.
* 3-Deoxy-D-manno-octulosonate => CMP-3-deoxy-D-manno-octulosonate. CTP + 3-Deoxy-D-manno-octulosonate <=> Diphosphate + CMP-3-deoxy-D-manno-octulosonate (R03351, EC 2.7.7.38). Catalysed by 3-deoxy-manno-octulosonate cytidylyltransferase (CMP-KDO synthetase): kdsB.
* Octadecanoyl-[acyl-carrier protein] + H. pylori KDO2-lipid IVA <=> Stearoyl-KDO2-lipid IVA + Acyl-carrier protein (R12193, EC 2.3.1.-). Catalysed by Kdo2-lipid IVA lauroyltransferase/acyltransferase: htrB_2, htrB_1.
* D-Arabinose 5-phosphate <=> D-Ribulose 5-phosphate (R01530, EC 5.3.1.13). Catalysed by arabinose-5-phosphate isomerase: kpsF.
* 3-Deoxy-D-manno-octulosonyl-lipid IV(A) + CMP-3-deoxy-D-manno-octulosonate <=> Di[3-deoxy-D-manno-octulosonyl]-lipid IV(A) + CMP (R06285, EC 2.4.99.13). Catalysed by 3-deoxy-D-manno-octulosonic-acid transferase: gseA.
